One subsystem of Path2Models BMID000000142800, a genome-scale metabolic model of Dehalobacter sp. CF: 21 reactions and 18 genes.
The model assigns no subsystems; reactions are grouped by the KEGG pathway of their KEGG reaction, so a group may be only a fragment of its pathway. Arrows are two-way because the pipeline did not curate directions.

1. GDP-mannose 4,6-hydro-lyase (GDP-4-dehydro-6-deoxy-D-mannose-forming), EC 4.2.1.47
   H2O + GDP-4-dehydro-6-deoxy-alpha-D-mannose(2-) ⇌ GDP-alpha-D-mannose  (intracellular)
   Genes: DCF50_p1141

2. GTP:alpha-D-mannose-1-phosphate guanylyltransferase, EC 2.7.7.13
   H(+) + GTP + alpha-D-mannose 1-phosphate(2-) ⇌ diphosphate(3-) + GDP-alpha-D-mannose  (intracellular)
   Genes: DCF50_p1143

3. GDP:D-mannose-1-phosphate guanylyltransferase, EC 2.7.7.22
   H(+) + GDP-alpha-D-mannose + phosphate ⇌ H(+) + GDP(2-) + alpha-D-mannose 1-phosphate(2-)  (intracellular)
   Genes: DCF50_p1143

4. D-mannose 6-phosphate 1,6-phosphomutase, EC 5.4.2.8
   alpha-D-mannose 1-phosphate(2-) ⇌ D-mannopyranose 6-phosphate(2-)  (intracellular)
   Genes: DCF50_p1146

5. UTP:alpha-D-glucose-1-phosphate uridylyltransferase, EC 2.7.7.9
   H(+) + diphosphate(3-) + UDP-D-glucose(2-) ⇌ H(+) + UTP (3-) + alpha-D-glucose 1-phosphate(2-)  (intracellular)
   Genes: DCF50_p2707

6. alpha-D-Glucose 1-phosphate 1,6-phosphomutase, EC 5.4.2.10, 5.4.2.2, 5.4.2.5, 5.4.2.6, 5.4.2.8
   alpha-D-glucose 6-phosphate(2-) ⇌ alpha-D-glucose 1-phosphate(2-)  (intracellular)
   Genes: DCF50_p1146 or DCF50_p2789

7. CTP:alpha-D-glucose-1-phosphate cytidylyltransferase, EC 2.7.7.33
   H(+) + diphosphate(3-) + CDP-D-glucose(2-) ⇌ H(+) + CTP(3-) + alpha-D-glucose 1-phosphate(2-)  (intracellular)
   Genes: DCF50_p1574

8. UTP:N-acetyl-alpha-D-glucosamine-1-phosphate uridylyltransferase, EC 2.7.7.23
   H(+) + diphosphate(3-) + UDP-N-acetyl-alpha-D-glucosamine(2-) ⇌ H(+) + UTP (3-) + N-acetyl-alpha-D-glucosamine 1-phosphate(2-)  (intracellular)
   Genes: DCF50_p321

9. Acetyl-CoA:D-glucosamine-1-phosphate N-acetyltransferase, EC 2.3.1.157
   H(+) + CoA + N-acetyl-alpha-D-glucosamine 1-phosphate(2-) ⇌ acetyl-CoA(4-) + alpha-D-glucosamine 1-phosphate(1-)  (intracellular)
   Genes: DCF50_p321

10. D-Glucosamine 1-phosphate 1,6-phosphomutase, EC 5.4.2.10, 5.4.2.2
   alpha-D-glucosamine 1-phosphate(1-) ⇌ 2-ammonio-2-deoxy-D-glucopyranose 6-phosphate(1-)  (intracellular)
   Genes: DCF50_p1773

11. L-glutamine:D-fructose-6-phosphate isomerase (deaminating), EC 2.6.1.16
   L-glutamine zwitterion + beta-D-fructofuranose 6-phosphate(2-) ⇌ 2-ammonio-2-deoxy-D-glucopyranose 6-phosphate(1-) + L-glutamate  (intracellular)
   Genes: DCF50_p1772

12. D-glucosamine-6-phosphate aminohydrolase (ketol isomerizing), EC 3.5.99.6
   H2O + 2-ammonio-2-deoxy-D-glucopyranose 6-phosphate(1-) ⇌ NH4(+) + beta-D-fructofuranose 6-phosphate(2-)  (intracellular)
   Genes: DCF50_p1772

13. alpha-D-Glucose 6-phosphate ketol-isomerase, EC 5.3.1.9
   beta-D-fructofuranose 6-phosphate(2-) ⇌ alpha-D-glucose 6-phosphate(2-)  (intracellular)
   Genes: DCF50_p2790

14. UDP-glucose 4-epimerase, EC 5.1.3.2
   UDP-D-glucose(2-) ⇌ UDP-alpha-D-galactose  (intracellular)
   Genes: DCF50_p1127 or DCF50_p1145

15. UDP-N-acetyl-D-glucosamine 2-epimerase, EC 3.2.1.-, 3.2.1.183, 5.1.3.14
   H2O + UDP-N-acetyl-alpha-D-glucosamine(2-) ⇌ H(+) + UDP + N-acetyl-alpha-D-mannosamine  (intracellular)
   Genes: DCF50_p2886

16. UDP-N-acetyl-D-glucosamine 2-epimerase, EC 5.1.3.14
   UDP-N-acetyl-alpha-D-glucosamine(2-) ⇌ UDP-N-acetyl-alpha-D-mannosamine  (intracellular)
   Genes: DCF50_p2886

17. Phosphoenolpyruvate:UDP-N-acetyl-D-glucosamine 1-carboxyvinyl-transferase, EC 2.5.1.7
   UDP-N-acetyl-alpha-D-glucosamine(2-) + phosphoenolpyruvate ⇌ UDP-N-acetyl-3-O-(1-carboxylatovinyl)-alpha-D-glucosamine + phosphate  (intracellular)
   Genes: DCF50_p1489 or DCF50_p2868

18. UDP-N-acetylmuramate:NADP+ oxidoreductase, EC 1.1.1.158
   H(+) + NADH(2-) + UDP-N-acetyl-3-O-(1-carboxylatovinyl)-alpha-D-glucosamine ⇌ UDP-N-acetyl-alpha-D-muramate + NAD(+)  (intracellular)
   Genes: DCF50_p1490

19. UDP-N-acetyl-D-glucosamine:NAD+ 6-oxidoreductase, EC 1.1.1.136
   H2O + UDP-N-acetyl-alpha-D-glucosamine(2-) + 2 NAD(+) ⇌ 3 H(+) + 2 NADH(2-) + UDP-N-2-acetamido-2-deoxy-alpha-D-glucuronate  (intracellular)
   Genes: DCF50_p2697

20. UDP-N-acetylmuramate:NADP+ oxidoreductase, EC 1.1.1.158
   H(+) + UDP-N-acetyl-3-O-(1-carboxylatovinyl)-alpha-D-glucosamine + NADPH ⇌ NADP(+) + UDP-N-acetyl-alpha-D-muramate  (intracellular)
   Genes: DCF50_p1490

21. CDPglucose 4,6-hydro-lyase, EC 4.2.1.45
   CDP-4-dehydro-6-deoxy-D-glucose(2-) + H2O ⇌ CDP-D-glucose(2-)  (intracellular)
   Genes: DCF50_p1572

Subsystem: Amino sugar and nucleotide sugar metabolism